One subsystem of Path2Models BMID000000140234, a genome-scale metabolic model of Variovorax paradoxus (strain S110): 25 reactions and 39 genes.
The model assigns no subsystems; reactions are grouped by the KEGG pathway of their KEGG reaction, so a group may be only a fragment of its pathway. Arrows are two-way because the pipeline did not curate directions.

1. butanoyl-CoA:acetyl-CoA C-butanoyltransferase, EC 2.3.1.155, 2.3.1.16, 2.3.1.9
   CoA + 3-oxohexanoyl-CoA ⇌ acetyl-CoA(4-) + butanoyl-CoA  (intracellular)
   Genes: Vapar_0445 or Vapar_0843 or Vapar_1841 or Vapar_2023 or Vapar_2923 or Vapar_4732 or Vapar_5341 or Vapar_5357 or Vapar_5670 or Vapar_5873 or Vapar_0814 or Vapar_3455

2. Hexanoyl-CoA:acetyl-CoA C-acyltransferase, EC 2.3.1.155, 2.3.1.16, 2.3.1.9
   CoA + 3-oxooctanoyl-CoA ⇌ acetyl-CoA(4-) + hexanoyl-CoA  (intracellular)
   Genes: Vapar_0814 or Vapar_3455

3. Octanoyl-CoA:acetyl-CoA C-acyltransferase, EC 2.3.1.155, 2.3.1.16, 2.3.1.9
   CoA + 3-oxodecanoyl-CoA ⇌ acetyl-CoA(4-) + octanoyl-CoA(4-)  (intracellular)
   Genes: Vapar_0814 or Vapar_3455

4. Decanoyl-CoA:acetyl-CoA C-acyltransferase, EC 2.3.1.155, 2.3.1.16, 2.3.1.9
   CoA + 3-oxolauroyl-CoA ⇌ acetyl-CoA(4-) + decanoyl-CoA  (intracellular)
   Genes: Vapar_0814 or Vapar_3455

5. Lauroyl-CoA:acetyl-CoA C-acyltransferase, EC 2.3.1.155, 2.3.1.16, 2.3.1.9
   CoA + 3-oxotetradecanoyl-CoA ⇌ acetyl-CoA(4-) + lauroyl-CoA(4-)  (intracellular)
   Genes: Vapar_0814 or Vapar_3455

6. myristoyl-CoA:acetylCoA C-myristoyltransferase, EC 2.3.1.155, 2.3.1.16, 2.3.1.9
   CoA + 3-oxopalmitoyl-CoA(4-) ⇌ acetyl-CoA(4-) + myristoyl-CoA(4-)  (intracellular)
   Genes: Vapar_0814 or Vapar_3455

7. trans-Tetradec-2-enoyl-CoA reductase, EC 1.3.1.38, 1.3.1.8
   H(+) + NADPH + trans-tetradec-2-enoyl-CoA ⇌ myristoyl-CoA(4-) + NADP(+)  (intracellular)
   Genes: Vapar_0443 or Vapar_1312 or Vapar_1437 or Vapar_2628 or Vapar_4712 or Vapar_5041 or Vapar_5772 or Vapar_6158 or Vapar_6219

8. hexadecanoyl-CoA:NADP+ trans-2-oxidoreductase, EC 1.3.1.38, 1.3.1.8
   H(+) + (E)-hexadec-2-enoyl-CoA + NADPH ⇌ NADP(+) + palmitoyl-CoA  (intracellular)
   Genes: Vapar_0443 or Vapar_1312 or Vapar_1437 or Vapar_2628 or Vapar_4712 or Vapar_5041 or Vapar_5772 or Vapar_6158 or Vapar_6219

9. trans-Dodec-2-enoyl-CoA reductase, EC 1.3.1.38, 1.3.1.8
   H(+) + NADPH + trans-dodec-2-enoyl-CoA(4-) ⇌ lauroyl-CoA(4-) + NADP(+)  (intracellular)
   Genes: Vapar_0443 or Vapar_1312 or Vapar_1437 or Vapar_2628 or Vapar_4712 or Vapar_5041 or Vapar_5772 or Vapar_6158 or Vapar_6219

10. trans-Dec-2-enoyl-CoA reductase, EC 1.3.1.38, 1.3.1.8
   H(+) + trans-dec-2-enoyl-CoA + NADPH ⇌ decanoyl-CoA + NADP(+)  (intracellular)
   Genes: Vapar_0443 or Vapar_1312 or Vapar_1437 or Vapar_2628 or Vapar_4712 or Vapar_5041 or Vapar_5772 or Vapar_6158 or Vapar_6219

11. trans-Oct-2-enoyl-CoA reductase, EC 1.3.1.38, 1.3.1.8
   H(+) + NADPH + trans-oct-2-enoyl-CoA ⇌ octanoyl-CoA(4-) + NADP(+)  (intracellular)
   Genes: Vapar_0443 or Vapar_1312 or Vapar_1437 or Vapar_2628 or Vapar_4712 or Vapar_5041 or Vapar_5772 or Vapar_6158 or Vapar_6219

12. trans-Hex-2-enoyl-CoA reductase, EC 1.3.1.38, 1.3.1.8
   H(+) + NADPH + trans-hex-2-enoyl-CoA ⇌ NADP(+) + hexanoyl-CoA  (intracellular)
   Genes: Vapar_0443 or Vapar_1312 or Vapar_1437 or Vapar_2628 or Vapar_2922 or Vapar_4712 or Vapar_5041 or Vapar_5772 or Vapar_6158 or Vapar_6219

13. Palmitoyl-CoA hydrolase, EC 3.1.2.2, 3.1.2.22
   H2O + palmitoyl-CoA ⇌ H(+) + palmitate + CoA  (intracellular)
   Genes: Vapar_0822 or Vapar_0359 or Vapar_2205 or Vapar_0394 or Vapar_4793 or Vapar_4936 or Vapar_5006 or Vapar_5352

14. (S)-hydroxyhexanoyl-CoA:NAD+ oxidoreductase, EC 1.1.1.211, 1.1.1.35
   H(+) + NADH(2-) + 3-oxohexanoyl-CoA ⇌ (S)-3-hydroxyhexanoyl-CoA + NAD(+)  (intracellular)
   Genes: Vapar_0812 or Vapar_0844 or Vapar_2925 or Vapar_5874

15. (S)-Hydroxyhexanoyl-CoA hydro-lyase, EC 4.2.1.-, 4.2.1.17, 4.2.1.74
   H2O + trans-hex-2-enoyl-CoA ⇌ (S)-3-hydroxyhexanoyl-CoA  (intracellular)
   Genes: Vapar_1778 or Vapar_3643 or Vapar_4646 or Vapar_5498 or Vapar_5872 or Vapar_5874

16. (S)-hydroxyoctanoyl-CoA:NAD+ oxidoreductase, EC 1.1.1.211, 1.1.1.35
   H(+) + NADH(2-) + 3-oxooctanoyl-CoA ⇌ (S)-3-hydroxyoctanoyl-CoA + NAD(+)  (intracellular)
   Genes: Vapar_0812 or Vapar_0844 or Vapar_2925 or Vapar_5874

17. (S)-Hydroxyoctanoyl-CoA hydro-lyase, EC 4.2.1.17, 4.2.1.74
   H2O + trans-oct-2-enoyl-CoA ⇌ (S)-3-hydroxyoctanoyl-CoA  (intracellular)
   Genes: Vapar_1778 or Vapar_3643 or Vapar_4646 or Vapar_5498 or Vapar_5872 or Vapar_5874

18. (S)-hydroxydecanoyl-CoA:NAD+ oxidoreductase, EC 1.1.1.211, 1.1.1.35
   H(+) + NADH(2-) + 3-oxodecanoyl-CoA ⇌ (S)-3-hydroxydecanoyl-CoA + NAD(+)  (intracellular)
   Genes: Vapar_0812 or Vapar_0844 or Vapar_2925 or Vapar_5874

19. (S)-Hydroxydecanoyl-CoA hydro-lyase, EC 4.2.1.17, 4.2.1.74
   H2O + trans-dec-2-enoyl-CoA ⇌ (S)-3-hydroxydecanoyl-CoA  (intracellular)
   Genes: Vapar_1778 or Vapar_3643 or Vapar_4646 or Vapar_5498 or Vapar_5872 or Vapar_5874

20. (S)-3-hydroxydodecanoyl-CoA:NAD+ oxidoreductase, EC 1.1.1.211, 1.1.1.35
   H(+) + NADH(2-) + 3-oxolauroyl-CoA ⇌ (S)-3-hydroxylauroyl-CoA + NAD(+)  (intracellular)
   Genes: Vapar_0812 or Vapar_0844 or Vapar_2925 or Vapar_5874

21. (S)-3-Hydroxydodecanoyl-CoA hydro-lyase, EC 4.2.1.17, 4.2.1.74
   H2O + trans-dodec-2-enoyl-CoA(4-) ⇌ (S)-3-hydroxylauroyl-CoA  (intracellular)
   Genes: Vapar_1778 or Vapar_3643 or Vapar_4646 or Vapar_5498 or Vapar_5872 or Vapar_5874

22. (S)-3-Hydroxytetradecanoyl-CoA:NAD+ oxidoreductase, EC 1.1.1.211, 1.1.1.35
   H(+) + NADH(2-) + 3-oxotetradecanoyl-CoA ⇌ (S)-3-hydroxytetradecanoyl-CoA + NAD(+)  (intracellular)
   Genes: Vapar_0812 or Vapar_0844 or Vapar_2925 or Vapar_5874

23. (S)-3-Hydroxytetradecanoyl-CoA hydro-lyase, EC 4.2.1.17, 4.2.1.74
   H2O + trans-tetradec-2-enoyl-CoA ⇌ (S)-3-hydroxytetradecanoyl-CoA  (intracellular)
   Genes: Vapar_1778 or Vapar_3643 or Vapar_4646 or Vapar_5498 or Vapar_5872 or Vapar_5874

24. (S)-3-Hydroxyhexadecanoyl-CoA:NAD+ oxidoreductase, EC 1.1.1.211, 1.1.1.35
   H(+) + NADH(2-) + 3-oxopalmitoyl-CoA(4-) ⇌ NAD(+) + (S)-3-hydroxypalmitoyl-CoA  (intracellular)
   Genes: Vapar_0812 or Vapar_0844 or Vapar_2925 or Vapar_5874

25. (S)-3-Hydroxyhexadecanoyl-CoA hydro-lyase, EC 4.2.1.17, 4.2.1.74
   H2O + (E)-hexadec-2-enoyl-CoA ⇌ (S)-3-hydroxypalmitoyl-CoA  (intracellular)
   Genes: Vapar_1778 or Vapar_3643 or Vapar_4646 or Vapar_5498 or Vapar_5872 or Vapar_5874

Subsystem: Fatty acid elongation